Folate biosynthesis in Prosthecobacter debontii
Subsystem of 48467.0 (lanl/friendlyNets), a genome-scale metabolic model of Prosthecobacter debontii. It holds 18 reactions and 21 genes.
The model file names no subsystems; reactions are grouped by the subsystem or pathway that their identifiers have in BiGG, VMH, KEGG or MetaCyc, so a group may be only a fragment of its pathway.

1. 5,6,7,8-tetrahydrobiopterin:NAD+ oxidoreductase, EC 1.5.1.34, 1.6.99.7
   Dihydrobiopterin + NADH + H+ <-> Tetrahydrobiopterin + NAD  (cytosol)
   Genes: SKB07789.1 or SKA93283.1

2. 5,6,7,8-tetrahydrobiopterin:NADP+ oxidoreductase, EC 1.5.1.34
   NADPH + H+ + Dihydrobiopterin <-> NADP + Tetrahydrobiopterin  (cytosol)
   Genes: SKB07789.1 or SKA93283.1

3. chorismate:L-glutamine aminotransferase, EC 2.6.1.85
   L-Glutamine + Chorismate <-> L-Glutamate + ADC  (cytosol)
   Genes: SKA77225.1 or SKB01038.1

4. 7,8-dihydropteroate:L-glutamate ligase (ADP-forming), EC 6.3.2.12, 6.3.2.17
   ATP + L-Glutamate + Dihydropteroate -> ADP + Phosphate + H+ + Dihydrofolate  (cytosol)
   Genes: SKA80771.1 and SKA80771.1

5. Tetrahydrofolate:L-glutamate gamma-ligase (ADP-forming), EC 6.3.2.17
   ATP + L-Glutamate + Tetrahydrofolate -> THF-L-glutamate + ADP + Phosphate + H+  (cytosol)
   Genes: SKA80771.1

6. 4-amino-4-deoxychorismate pyruvate-lyase, EC 4.1.3.38
   ADC -> Pyruvate + H+ + ABEE  (cytosol)
   Genes: SKA98366.1

7. 2-amino-4-hydroxy-6-hydroxymethyl-7,8-dihydropteridine-diphosphate:4-aminobenzoate 2-amino-4-hydroxydihydropteridine-6-methenyltransferase, EC 2.5.1.15
   ABEE + 2-Amino-4-hydroxy-6-hydroxymethyl-7-8-dihydropteridinediphosphate -> PPi + H+ + Dihydropteroate  (cytosol)
   Genes: SKB05744.1 or SKA76772.1 or SKB02999.1

8. 2-amino-4-hydroxy-6-hydroxymethyl-7,8-dihydropteridine:4-aminobenzoate 2-amino-4-hydroxydihydropteridine-6-methenyltransferase, EC 2.5.1.15
   ABEE + 6-hydroxymethyl dihydropterin <-> H2O + Dihydropteroate  (cytosol)
   Genes: SKB05744.1 or SKA76772.1 or SKB02999.1

9. GTP 8,9-hydrolase, EC 3.5.4.16
   H2O + GTP -> Formamidopyrimidine nucleoside triphosphate  (cytosol)
   Genes: SKA85833.1

10. formamidopyrimidine nucleoside triphosphate amidohydrolase, EC 3.5.4.16
   Formamidopyrimidine nucleoside triphosphate + H2O <-> 2,5-Diaminopyrimidine nucleoside triphosphate + Formate + H+  (cytosol)
   Genes: SKA85833.1

11. 2,5-Diaminopyrimidine nucleoside triphosphate mutase, EC 3.5.4.16
   2,5-Diaminopyrimidine nucleoside triphosphate <-> 2,5-Diamino-6-(5'-triphosphoryl-3',4'-trihydroxy-2'-oxopentyl)- amino-4-oxopyrimidine  (cytosol)
   Genes: SKA85833.1

12. 2-Amino-4-hydroxy-6-(erythro-1,2,3-trihydroxypropyl) dihydropteridine triphosphate hydrolase, EC 3.5.4.16
   2,5-Diamino-6-(5'-triphosphoryl-3',4'-trihydroxy-2'-oxopentyl)- amino-4-oxopyrimidine -> H2O + 7,8-Dihydroneopterin 3'-triphosphate  (cytosol)
   Genes: SKA85833.1 or SKA75833.1

13. Dihydroneopterin triphosphate pyrophosphatase, EC 3.6.1.-, 3.6.1.67
   7,8-Dihydroneopterin 3'-triphosphate + H2O -> Dihydroneopterin phosphate + PPi + 2 H+  (cytosol)
   Genes: SKA97749.1

14. Dihydroneopterin monophosphate dephosphorylase, EC 3.6.1.-
   H2O + Dihydroneopterin phosphate -> Phosphate + Dihydroneopterin  (cytosol)
   Genes: SKA97749.1

15. 2-amino-4-hydroxy-6-(D-erythro-1,2,3-trihydroxypropyl)-7,8-dihydropteridine glycolaldehyde-lyase, EC 4.1.2.25
   Dihydroneopterin <-> Glycolaldehyde + 6-hydroxymethyl dihydropterin  (cytosol)
   Genes: SKA97755.1

16. ATP:2-amino-4-hydroxy-6-hydroxymethyl-7,8-dihydropteridine 6'-pyrophosphotransferase, EC 2.7.6.3
   ATP + 6-hydroxymethyl dihydropterin -> AMP + H+ + 2-Amino-4-hydroxy-6-hydroxymethyl-7-8-dihydropteridinediphosphate  (cytosol)
   Genes: SKB05744.1

17. 2-Amino-4-hydroxy-6-(erythro-1,2,3-trihydroxypropyl) dihydropteridine triphosphate phosphohydrolase (alkaline optimum), EC 3.1.3.1
   3 H2O + 7,8-Dihydroneopterin 3'-triphosphate -> 3 Phosphate + 3 H+ + Dihydroneopterin  (cytosol)
   Genes: SKB03165.1 or SKA98172.1 or SKA86079.1 or SKA95098.1 or SKA86244.1 or SKA98397.1 or SKA82339.1

18. 7-aminomethyl-7-carbaguanine:NADP+ oxidoreductase, EC 1.7.1.13
   Base Q + 2 NADP <-> 7-Cyano-7-deazaguanine + 2 NADPH + 3 H+  (cytosol)
   Genes: SKA96155.1